Cardiolipin Biosynthesis CL(22:5(7Z,10Z,13Z,16Z,19Z)/16:0/22:6(4Z,7Z,10Z,13Z,16Z,19Z)/18:0) (SMP0683709)

Organism: Rattus norvegicus
Category: Metabolite Pathway / Metabolic

Summary:
Cardiolipin (CL) is an important component of the inner mitochondrial membrane where it constitutes about 20% of the total lipid composition. It is essential for the optimal function of numerous enzymes that are involved in mitochondrial energy metabolism (Wikipedia). Cardiolipin biosynthesis occurs mainly in the mitochondria, but there also exists an alternative synthesis route for CDP-diacylglycerol that takes place in the endoplasmic reticulum. This second route may supplement this pathway. All membrane-localized enzymes are coloured dark green in the image. First, dihydroxyacetone phosphate (or glycerone phosphate) from glycolysis is used by the cytosolic enzyme glycerol-3-phosphate dehydrogenase [NAD(+)] to synthesize sn-glycerol 3-phosphate. Second, the mitochondrial outer membrane enzyme glycerol-3-phosphate acyltransferase esterifies an acyl-group to the sn-1 position of sn-glycerol 3-phosphate to form 1-acyl-sn-glycerol 3-phosphate (lysophosphatidic acid or LPA). Third, the enzyme 1-acyl-sn-glycerol-3-phosphate acyltransferase converts LPA into phosphatidic acid (PA or 1,2-diacyl-sn-glycerol 3-phosphate) by esterifying an acyl-group to the sn-2 position of the glycerol backbone. PA is then transferred to the inner mitochondrial membrane to continue cardiolipin synthesis. Fourth, magnesium-dependent phosphatidate cytidylyltransferase catalyzes the conversion of PA into CDP-diacylglycerol. Fifth, CDP-diacylglycerol--glycerol-3-phosphate 3-phosphatidyltransferase synthesizes phosphatidylglycerophosphate (PGP). Sixth, phosphatidylglycerophosphatase and protein-tyrosine phosphatase dephosphorylates PGP to form phosphatidylglycerol (PG). Last, cardiolipin synthase catalyzes the synthesis of cardiolipin by transferring a phosphatidyl group from a second CDP-diacylglycerol to PG. It requires a divalent metal cation cofactor.

References:
PMID 15057822, PMID 22673903, PMID 15489334, PMID 15632090